# Biosynthesis of amino acids - Burkholderia gladioli ATCC 10248
KEGG pathway bgo01230
Organism: Burkholderia gladioli ATCC 10248 (Prokaryotes > Bacteria > Betaproteobacteria > Burkholderia)
Projected from a reference pathway through KEGG orthologs, so not all of it need apply to this organism.
Class: Pathway map

[Valine/isoleucine biosynthesis, pyruvate => valine / 2-oxobutanoate => isoleucine (module M00019, complete in this genome)]
Step 1: Pyruvate => (S)-2-Acetolactate. (S)-2-Acetolactate + CO2 <=> 2 Pyruvate (R00226, EC 2.2.1.6). Catalysed by acetolactate synthase I/II/III large subunit: BM43_1508, ilvB (BM43_402), BM43_4781, BM43_5897; acetolactate synthase I/III small subunit: ilvN (BM43_401).
Step 2: (S)-2-Acetolactate <=> 3-Hydroxy-3-methyl-2-oxobutanoic acid (R05071, EC 1.1.1.86). Catalysed by ketol-acid reductoisomerase: ilvC (BM43_400).
Step 3: 3-Hydroxy-3-methyl-2-oxobutanoic acid => (R)-2,3-Dihydroxy-3-methylbutanoate. (R)-2,3-Dihydroxy-3-methylbutanoate + NADP+ <=> 3-Hydroxy-3-methyl-2-oxobutanoic acid + NADPH + H+ (R04440, EC 1.1.1.86). Catalysed by ketol-acid reductoisomerase: ilvC.
Alternative to steps 2-3: (S)-2-Acetolactate => (R)-2,3-Dihydroxy-3-methylbutanoate. (R)-2,3-Dihydroxy-3-methylbutanoate + NADP+ <=> (S)-2-Acetolactate + NADPH + H+ (R04439, EC 1.1.1.86). Catalysed by ketol-acid reductoisomerase: ilvC.
Step 4: (R)-2,3-Dihydroxy-3-methylbutanoate => 3-Methyl-2-oxobutanoic acid. (R)-2,3-Dihydroxy-3-methylbutanoate <=> 3-Methyl-2-oxobutanoic acid + H2O (R04441, EC 4.2.1.9). Catalysed by dihydroxy-acid dehydratase: ilvD (BM43_3701), ilvD (BM43_657).
Step 5: 3-Methyl-2-oxobutanoic acid <=> L-Valine. L-Valine + 2-Oxoglutarate <=> 3-Methyl-2-oxobutanoic acid + L-Glutamate (R01214, EC 2.6.1.42). Catalysed by branched-chain amino acid aminotransferase: ilvE (BM43_7069), ilvE (BM43_7247).
Step 6: New starting compound: 2-Oxobutanoate => (S)-2-Aceto-2-hydroxybutanoate. Pyruvate + 2-Oxobutanoate <=> (S)-2-Aceto-2-hydroxybutanoate + CO2 (R08648, EC 2.2.1.6). Catalysed by acetolactate synthase I/II/III large subunit: BM43_1508, ilvB, BM43_4781, BM43_5897; acetolactate synthase I/III small subunit: ilvN.
Step 7: (S)-2-Aceto-2-hydroxybutanoate <=> (R)-3-Hydroxy-3-methyl-2-oxopentanoate (R05069, EC 1.1.1.86). Catalysed by ketol-acid reductoisomerase: ilvC.
Step 8: (R)-3-Hydroxy-3-methyl-2-oxopentanoate => (R)-2,3-Dihydroxy-3-methylpentanoate. (R)-2,3-Dihydroxy-3-methylpentanoate + NADP+ <=> (R)-3-Hydroxy-3-methyl-2-oxopentanoate + NADPH + H+ (R05068, EC 1.1.1.86). Catalysed by ketol-acid reductoisomerase: ilvC.
Step 9: (R)-2,3-Dihydroxy-3-methylpentanoate => (S)-3-Methyl-2-oxopentanoic acid. (R)-2,3-Dihydroxy-3-methylpentanoate <=> (S)-3-Methyl-2-oxopentanoic acid + H2O (R05070, EC 4.2.1.9). Catalysed by dihydroxy-acid dehydratase: ilvD.
Step 10: (S)-3-Methyl-2-oxopentanoic acid <=> L-Isoleucine. L-Isoleucine + 2-Oxoglutarate <=> (S)-3-Methyl-2-oxopentanoic acid + L-Glutamate (R02199, EC 2.6.1.42). Catalysed by branched-chain amino acid aminotransferase: ilvE.

[Lysine biosynthesis, succinyl-DAP pathway, aspartate => lysine (module M00016, complete in this genome)]
Step 1: L-Aspartate => 4-Phospho-L-aspartate. ATP + L-Aspartate <=> ADP + 4-Phospho-L-aspartate (R00480, EC 2.7.2.4). Catalysed by aspartate kinase: BM43_100.
Step 2: 4-Phospho-L-aspartate => L-Aspartate 4-semialdehyde. L-Aspartate 4-semialdehyde + Orthophosphate + NADP+ <=> 4-Phospho-L-aspartate + NADPH + H+ (R02291, EC 1.2.1.11). Catalysed by aspartate-semialdehyde dehydrogenase: asd (BM43_5535).
Step 3: L-Aspartate 4-semialdehyde => (2S,4S)-4-Hydroxy-2,3,4,5-tetrahydrodipicolinate. L-Aspartate 4-semialdehyde + Pyruvate <=> (2S,4S)-4-Hydroxy-2,3,4,5-tetrahydrodipicolinate + H2O (R10147, EC 4.3.3.7). Catalysed by 4-hydroxy-tetrahydrodipicolinate synthase: dapA (BM43_1156), dapA (BM43_217), BM43_3778, BM43_4612, BM43_4637, BM43_6069, BM43_6233.
Step 4: (2S,4S)-4-Hydroxy-2,3,4,5-tetrahydrodipicolinate => 2,3,4,5-Tetrahydrodipicolinate. 2,3,4,5-Tetrahydrodipicolinate + NAD+ + H2O <=> (2S,4S)-4-Hydroxy-2,3,4,5-tetrahydrodipicolinate + NADH + H+ (R04198, EC 1.17.1.8). Catalysed by 4-hydroxy-tetrahydrodipicolinate reductase: dapB (BM43_1970). Alternatively: 2,3,4,5-Tetrahydrodipicolinate + NADP+ + H2O <=> (2S,4S)-4-Hydroxy-2,3,4,5-tetrahydrodipicolinate + NADPH + H+ (R04199, EC 1.17.1.8). Catalysed by 4-hydroxy-tetrahydrodipicolinate reductase: dapB.
Step 5: 2,3,4,5-Tetrahydrodipicolinate => N-Succinyl-2-L-amino-6-oxoheptanedioate. Succinyl-CoA + 2,3,4,5-Tetrahydrodipicolinate + H2O <=> CoA + N-Succinyl-2-L-amino-6-oxoheptanedioate (R04365, EC 2.3.1.117). Catalysed by 2,3,4,5-tetrahydropyridine-2,6-dicarboxylate N-succinyltransferase: dapD (BM43_3865), BM43_6285.
Step 6: N-Succinyl-2-L-amino-6-oxoheptanedioate => N-Succinyl-LL-2,6-diaminoheptanedioate. N-Succinyl-LL-2,6-diaminoheptanedioate + 2-Oxoglutarate <=> N-Succinyl-2-L-amino-6-oxoheptanedioate + L-Glutamate (R04475, EC 2.6.1.17). Catalysed by acetylornithine/N-succinyldiaminopimelate aminotransferase: BM43_692; N-succinyldiaminopimelate aminotransferase: dapC (BM43_3864).
Step 7: N-Succinyl-LL-2,6-diaminoheptanedioate => LL-2,6-Diaminoheptanedioate. N-Succinyl-LL-2,6-diaminoheptanedioate + H2O <=> Succinate + LL-2,6-Diaminoheptanedioate (R02734, EC 3.5.1.18). Catalysed by succinyl-diaminopimelate desuccinylase: dapE (BM43_3867).
Step 8: LL-2,6-Diaminoheptanedioate <=> meso-2,6-Diaminoheptanedioate (R02735, EC 5.1.1.7). Catalysed by diaminopimelate epimerase: dapF (BM43_1308).
Step 9: meso-2,6-Diaminoheptanedioate => L-Lysine. meso-2,6-Diaminoheptanedioate <=> L-Lysine + CO2 (R00451, EC 4.1.1.20). Catalysed by diaminopimelate decarboxylase: lysA (BM43_1732), BM43_5703, BM43_83.

[Histidine biosynthesis, PRPP => histidine (module M00026, complete in this genome)]
Step 1: 5-Phospho-alpha-D-ribose 1-diphosphate => 1-(5-Phospho-D-ribosyl)-ATP. 1-(5-Phospho-D-ribosyl)-ATP + Diphosphate <=> ATP + 5-Phospho-alpha-D-ribose 1-diphosphate (R01071, EC 2.4.2.17). Catalysed by ATP phosphoribosyltransferase: hisG (BM43_1767); ATP phosphoribosyltransferase regulatory subunit: hisZ (BM43_3597).
Step 2: 1-(5-Phospho-D-ribosyl)-ATP => Phosphoribosyl-AMP. 1-(5-Phospho-D-ribosyl)-ATP + H2O <=> Phosphoribosyl-AMP + Diphosphate (R04035, EC 3.6.1.31). Catalysed by phosphoribosyl-ATP pyrophosphohydrolase: hisE (BM43_1776).
Step 3: Phosphoribosyl-AMP => 5-(5-Phospho-D-ribosylaminoformimino)-1-(5-phosphoribosyl)-imidazole-4-carboxamide. Phosphoribosyl-AMP + H2O <=> 5-(5-Phospho-D-ribosylaminoformimino)-1-(5-phosphoribosyl)-imidazole-4-carboxamide (R04037, EC 3.5.4.19). Catalysed by phosphoribosyl-AMP cyclohydrolase: BM43_1775, BM43_6929.
Step 4: 5-(5-Phospho-D-ribosylaminoformimino)-1-(5-phosphoribosyl)-imidazole-4-carboxamide <=> N-(5'-Phospho-D-1'-ribulosylformimino)-5-amino-1-(5''-phospho-D-ribosyl)-4-imidazolecarboxamide (R04640, EC 5.3.1.16). Catalysed by phosphoribosylformimino-5-aminoimidazole carboxamide ribotide isomerase: hisA (BM43_1773).
Step 5: N-(5'-Phospho-D-1'-ribulosylformimino)-5-amino-1-(5''-phospho-D-ribosyl)-4-imidazolecarboxamide => D-erythro-1-(Imidazol-4-yl)glycerol 3-phosphate. N-(5'-Phospho-D-1'-ribulosylformimino)-5-amino-1-(5''-phospho-D-ribosyl)-4-imidazolecarboxamide + L-Glutamine <=> D-erythro-1-(Imidazol-4-yl)glycerol 3-phosphate + 1-(5'-Phosphoribosyl)-5-amino-4-imidazolecarboxamide + L-Glutamate (R04558, EC 4.3.2.10). Catalysed by imidazole glycerol-phosphate synthase subunit HisF: hisF (BM43_1774); imidazole glycerol-phosphate synthase subunit HisH: hisH (BM43_1772).
Step 6: D-erythro-1-(Imidazol-4-yl)glycerol 3-phosphate => 3-(Imidazol-4-yl)-2-oxopropyl phosphate. D-erythro-1-(Imidazol-4-yl)glycerol 3-phosphate <=> 3-(Imidazol-4-yl)-2-oxopropyl phosphate + H2O (R03457, EC 4.2.1.19). Catalysed by imidazoleglycerol-phosphate dehydratase: BM43_1770.
Step 7: 3-(Imidazol-4-yl)-2-oxopropyl phosphate => L-Histidinol phosphate. L-Histidinol phosphate + 2-Oxoglutarate <=> 3-(Imidazol-4-yl)-2-oxopropyl phosphate + L-Glutamate (R03243, EC 2.6.1.9). Catalysed by histidinol-phosphate aminotransferase: hisC (BM43_1007), hisC (BM43_1769), BM43_2863.
Step 8: L-Histidinol phosphate => L-Histidinol. L-Histidinol phosphate + H2O <=> L-Histidinol + Orthophosphate (R03013, EC 3.1.3.15). Catalysed by histidinol-phosphatase: hisN (BM43_4393).
Step 9: L-Histidinol => L-Histidinal. L-Histidinol + NAD+ <=> L-Histidinal + NADH + H+ (R03012, EC 1.1.1.23). Catalysed by histidinol dehydrogenase: hisD (BM43_1768).
Step 10: L-Histidinal => L-Histidine. L-Histidinal + H2O + NAD+ <=> L-Histidine + NADH + H+ (R01163, EC 1.1.1.23). Catalysed by histidinol dehydrogenase: hisD.

[Tryptophan biosynthesis, chorismate => tryptophan (module M00023, complete in this genome)]
Step 1: Chorismate => Anthranilate. Chorismate + Ammonia <=> Anthranilate + Pyruvate + H2O (R00985, EC 4.1.3.27). Catalysed by anthranilate synthase component I: trpE (BM43_1862); anthranilate synthase component II: BM43_1861, BM43_2884. Alternatively: Chorismate + L-Glutamine <=> Anthranilate + Pyruvate + L-Glutamate (R00986, EC 4.1.3.27). Catalysed by anthranilate synthase component I: trpE; anthranilate synthase component II: BM43_1861, BM43_2884.
Step 2: Anthranilate => N-(5-Phospho-D-ribosyl)anthranilate. N-(5-Phospho-D-ribosyl)anthranilate + Diphosphate <=> Anthranilate + 5-Phospho-alpha-D-ribose 1-diphosphate (R01073, EC 2.4.2.18). Catalysed by anthranilate phosphoribosyltransferase: trpD (BM43_1860).
Step 3: N-(5-Phospho-D-ribosyl)anthranilate <=> 1-(2-Carboxyphenylamino)-1-deoxy-D-ribulose 5-phosphate (R03509, EC 5.3.1.24). Catalysed by phosphoribosylanthranilate isomerase: BM43_5532.
Step 4: 1-(2-Carboxyphenylamino)-1-deoxy-D-ribulose 5-phosphate => Indoleglycerol phosphate. 1-(2-Carboxyphenylamino)-1-deoxy-D-ribulose 5-phosphate <=> Indoleglycerol phosphate + CO2 + H2O (R03508, EC 4.1.1.48). Catalysed by indole-3-glycerol phosphate synthase: BM43_1859.
Step 5: Indoleglycerol phosphate => L-Tryptophan. L-Serine + Indoleglycerol phosphate <=> L-Tryptophan + D-Glyceraldehyde 3-phosphate + H2O (R02722, EC 4.2.1.20). Catalysed by tryptophan synthase alpha chain: trpA (BM43_5529); tryptophan synthase beta chain: trpB (BM43_5531).

[Ornithine biosynthesis, glutamate => ornithine (module M00028, complete in this genome)]
Step 1: L-Glutamate => N-Acetyl-L-glutamate. Acetyl-CoA + L-Glutamate <=> CoA + N-Acetyl-L-glutamate (R00259, EC 2.3.1.1). Catalysed by glutamate N-acetyltransferase / amino-acid N-acetyltransferase: argJ (BM43_1900); amino-acid N-acetyltransferase: argA (BM43_287).
Step 2: N-Acetyl-L-glutamate => N-Acetyl-L-glutamate 5-phosphate. ATP + N-Acetyl-L-glutamate <=> ADP + N-Acetyl-L-glutamate 5-phosphate (R02649, EC 2.7.2.8). Catalysed by acetylglutamate kinase: argB (BM43_1318).
Step 3: N-Acetyl-L-glutamate 5-phosphate => N-Acetyl-L-glutamate 5-semialdehyde. N-Acetyl-L-glutamate 5-semialdehyde + Orthophosphate + NADP+ <=> N-Acetyl-L-glutamate 5-phosphate + NADPH + H+ (R03443, EC 1.2.1.38). Catalysed by N-acetyl-gamma-glutamyl-phosphate reductase: argC (BM43_1643).
Step 4: N-Acetyl-L-glutamate 5-semialdehyde => N-Acetylornithine. N-Acetylornithine + 2-Oxoglutarate <=> N-Acetyl-L-glutamate 5-semialdehyde + L-Glutamate (R02283, EC 2.6.1.11). Catalysed by acetylornithine/N-succinyldiaminopimelate aminotransferase: BM43_692.
Step 5: N-Acetylornithine => L-Ornithine. N-Acetylornithine + H2O <=> Acetate + L-Ornithine (R00669, EC 3.5.1.16). Catalysed by acetylornithine deacetylase: argE (BM43_3740), argE (BM43_6122), argE (BM43_6256). Alternatively: N-Acetylornithine + L-Glutamate <=> L-Ornithine + N-Acetyl-L-glutamate (R02282, EC 2.3.1.35). Catalysed by glutamate N-acetyltransferase / amino-acid N-acetyltransferase: argJ.

[Glycolysis, core module involving three-carbon compounds (module M00002, complete in this genome)]
Step 1: Glycerone phosphate <=> D-Glyceraldehyde 3-phosphate. D-Glyceraldehyde 3-phosphate <=> Glycerone phosphate (R01015, EC 5.3.1.1). Catalysed by triosephosphate isomerase (TIM): tpiA (BM43_389).
Step 2: D-Glyceraldehyde 3-phosphate <=> 3-Phospho-D-glyceroyl phosphate. D-Glyceraldehyde 3-phosphate + Orthophosphate + NAD+ <=> 3-Phospho-D-glyceroyl phosphate + NADH + H+ (R01061, EC 1.2.1.12). Catalysed by glyceraldehyde 3-phosphate dehydrogenase (phosphorylating): gap (BM43_1963).
Step 3: 3-Phospho-D-glyceroyl phosphate <=> 3-Phospho-D-glycerate. ATP + 3-Phospho-D-glycerate <=> ADP + 3-Phospho-D-glyceroyl phosphate (R01512, EC 2.7.2.3). Catalysed by phosphoglycerate kinase: BM43_822.
Step 4: 3-Phospho-D-glycerate <=> 2-Phospho-D-glycerate. 2-Phospho-D-glycerate <=> 3-Phospho-D-glycerate (R01518, EC 5.4.2.11). Catalysed by 2,3-bisphosphoglycerate-dependent phosphoglycerate mutase: gpmA (BM43_1054); 2,3-bisphosphoglycerate-dependent phosphoglycerate mutase: BM43_2001.
Step 5: 2-Phospho-D-glycerate <=> Phosphoenolpyruvate. 2-Phospho-D-glycerate <=> Phosphoenolpyruvate + H2O (R00658, EC 4.2.1.11). Catalysed by enolase 1/2/3: eno (BM43_229).
Step 6: Phosphoenolpyruvate => Pyruvate. ATP + Pyruvate <=> ADP + Phosphoenolpyruvate (R00200, EC 2.7.1.40). Catalysed by pyruvate kinase: pyk (BM43_6095), pyk (BM43_821).

[Threonine biosynthesis, aspartate => homoserine => threonine (module M00018, complete in this genome)]
Step 1: L-Aspartate => 4-Phospho-L-aspartate. Reaction R00480 (BM43_100), as in step 1 of module M00016.
Step 2: 4-Phospho-L-aspartate => L-Aspartate 4-semialdehyde. Reaction R02291 (asd), as in step 2 of module M00016.
Step 3: L-Aspartate 4-semialdehyde => L-Homoserine. L-Homoserine + NAD+ <=> L-Aspartate 4-semialdehyde + NADH + H+ (R01773, EC 1.1.1.3). Catalysed by homoserine dehydrogenase: BM43_3642, BM43_7184. Alternatively: L-Homoserine + NADP+ <=> L-Aspartate 4-semialdehyde + NADPH + H+ (R01775, EC 1.1.1.3). Catalysed by homoserine dehydrogenase: BM43_3642, BM43_7184.
Step 4: L-Homoserine => O-Phospho-L-homoserine. ATP + L-Homoserine <=> ADP + O-Phospho-L-homoserine (R01771, EC 2.7.1.39). Catalysed by homoserine kinase type II: thrB (BM43_5816).
Step 5: O-Phospho-L-homoserine => L-Threonine. O-Phospho-L-homoserine + H2O <=> L-Threonine + Orthophosphate (R01466, EC 4.2.3.1). Catalysed by threonine synthase: thrC (BM43_3641), BM43_3986.

[Pentose phosphate pathway, non-oxidative phase, fructose-6P => ribose-5P (module M00007, complete in this genome)]
Step 1: D-Fructose 6-phosphate + D-Glyceraldehyde 3-phosphate <=> D-Erythrose 4-phosphate + D-Xylulose 5-phosphate (R01067, EC 2.2.1.1). Catalysed by transketolase: tkt (BM43_1962), BM43_2772, BM43_2773, BM43_2806, BM43_2807, tkt (BM43_5315).
Step 2: D-Erythrose 4-phosphate + D-Fructose 6-phosphate <=> Sedoheptulose 7-phosphate + D-Glyceraldehyde 3-phosphate. Sedoheptulose 7-phosphate + D-Glyceraldehyde 3-phosphate <=> D-Erythrose 4-phosphate + D-Fructose 6-phosphate (R08575, EC 2.2.1.2). Catalysed by transaldolase: tal (BM43_538).
Step 3: Sedoheptulose 7-phosphate + D-Glyceraldehyde 3-phosphate <=> D-Ribose 5-phosphate + D-Xylulose 5-phosphate (R01641, EC 2.2.1.1). Catalysed by transketolase: tkt, BM43_2772, BM43_2773, BM43_2806, BM43_2807.
Step 4: D-Xylulose 5-phosphate <=> D-Ribulose 5-phosphate. D-Ribulose 5-phosphate <=> D-Xylulose 5-phosphate (R01529, EC 5.1.3.1). Catalysed by ribulose-phosphate 3-epimerase: rpe (BM43_1864).
Step 5: D-Ribulose 5-phosphate <=> D-Ribose 5-phosphate. D-Ribose 5-phosphate <=> D-Ribulose 5-phosphate (R01056, EC 5.3.1.6). Catalysed by ribose 5-phosphate isomerase A: rpiA (BM43_3139).

[Serine biosynthesis, glycerate-3P => serine (module M00020, complete in this genome)]
Step 1: 3-Phospho-D-glycerate <=> 3-Phosphonooxypyruvate. 3-Phospho-D-glycerate + NAD+ <=> 3-Phosphonooxypyruvate + NADH + H+ (R01513, EC 1.1.1.95). Catalysed by D-3-phosphoglycerate dehydrogenase / 2-oxoglutarate reductase: BM43_1357, BM43_5638, BM43_6421.
Step 2: 3-Phosphonooxypyruvate <=> O-Phospho-L-serine. O-Phospho-L-serine + 2-Oxoglutarate <=> 3-Phosphonooxypyruvate + L-Glutamate (R04173, EC 2.6.1.52). Catalysed by phosphoserine aminotransferase: serC (BM43_2336), serC (BM43_2810).
Step 3: O-Phospho-L-serine => L-Serine. O-Phospho-L-serine + H2O <=> L-Serine + Orthophosphate (R00582, EC 3.1.3.3). Catalysed by phosphoserine phosphatase: serB (BM43_3575).

[Phenylalanine biosynthesis, chorismate => phenylpyruvate => phenylalanine (module M00024, complete in this genome)]
Step 1: Chorismate <=> Prephenate (R01715, EC 5.4.99.5). Catalysed by chorismate mutase: BM43_2300; chorismate mutase / prephenate dehydratase: pheA (BM43_2337).
Step 2: Prephenate => Phenylpyruvate. Prephenate <=> Phenylpyruvate + H2O + CO2 (R01373, EC 4.2.1.51, 4.2.1.91). Catalysed by cyclohexadienyl dehydratase: BM43_1489; chorismate mutase / prephenate dehydratase: pheA.
Step 3: Phenylpyruvate => L-Phenylalanine. L-Phenylalanine + 2-Oxoglutarate <=> Phenylpyruvate + L-Glutamate (R00694, EC 2.6.1.1, 2.6.1.57, 2.6.1.9). Catalysed by aspartate aminotransferase: BM43_4073, BM43_4607; histidinol-phosphate aminotransferase: hisC, BM43_2863; aromatic-amino-acid transaminase: BM43_341, tyrB (BM43_4050), BM43_5069.

[Tyrosine biosynthesis, chorismate => HPP => tyrosine (module M00025, complete in this genome)]
Step 1: Chorismate => Prephenate. Reaction R01715 (BM43_2300, pheA), as in step 1 of module M00024.
Step 2: Prephenate => 3-(4-Hydroxyphenyl)pyruvate. Prephenate + NAD+ <=> 3-(4-Hydroxyphenyl)pyruvate + CO2 + NADH + H+ (R01728, EC 1.3.1.12). Catalysed by prephenate dehydrogenase: BM43_2338.
Step 3: 3-(4-Hydroxyphenyl)pyruvate => L-Tyrosine. L-Tyrosine + 2-Oxoglutarate <=> 3-(4-Hydroxyphenyl)pyruvate + L-Glutamate (R00734, EC 2.6.1.1, 2.6.1.57, 2.6.1.9). Catalysed by aspartate aminotransferase: BM43_4073, BM43_4607; histidinol-phosphate aminotransferase: hisC, BM43_2863; aromatic-amino-acid transaminase: BM43_341, tyrB, BM43_5069.

[Citrate cycle, first carbon oxidation, oxaloacetate => 2-oxoglutarate (module M00010, complete in this genome)]
Step 1: Oxaloacetate + Acetyl-CoA => Citrate. Citrate + CoA <=> Acetyl-CoA + H2O + Oxaloacetate (R00351, EC 2.3.3.1, 2.3.3.5). Catalysed by citrate synthase: BM43_4057, gltA (BM43_5545), BM43_737; 2-methylcitrate synthase: BM43_6617.
Step 2: Citrate => Isocitrate. Citrate <=> cis-Aconitate + H2O (R01325, EC 4.2.1.3). Catalysed by aconitate hydratase: acnA (BM43_3992), acnA (BM43_5556), acnA (BM43_6101); aconitate hydratase 2 / 2-methylisocitrate dehydratase: acnB (BM43_3286). Then: Isocitrate <=> cis-Aconitate + H2O (R01900, EC 4.2.1.3). Catalysed by aconitate hydratase: acnA; aconitate hydratase 2 / 2-methylisocitrate dehydratase: acnB. Alternatively: Citrate <=> Isocitrate (R01324, EC 4.2.1.3). Catalysed by aconitate hydratase: acnA; aconitate hydratase 2 / 2-methylisocitrate dehydratase: acnB.
Step 3: Isocitrate => 2-Oxoglutarate. Isocitrate + NADP+ <=> Oxalosuccinate + NADPH + H+ (R01899, EC 1.1.1.42). Catalysed by isocitrate dehydrogenase: BM43_726, icd (BM43_727). Then: Oxalosuccinate <=> 2-Oxoglutarate + CO2 (R00268, EC 1.1.1.42). Catalysed by isocitrate dehydrogenase: BM43_726, icd. Alternatively: Isocitrate + NADP+ <=> 2-Oxoglutarate + CO2 + NADPH + H+ (R00267, EC 1.1.1.42). Catalysed by isocitrate dehydrogenase: BM43_726, icd.

[Proline biosynthesis, glutamate => proline (module M00015, complete in this genome)]
Step 1: L-Glutamate => L-Glutamyl 5-phosphate. ATP + L-Glutamate <=> ADP + L-Glutamyl 5-phosphate (R00239, EC 2.7.2.11). Catalysed by glutamate 5-kinase: proB (BM43_1914).
Step 2: L-Glutamyl 5-phosphate => L-Glutamate 5-semialdehyde. L-Glutamate 5-semialdehyde + Orthophosphate + NADP+ <=> L-Glutamyl 5-phosphate + NADPH + H+ (R03313, EC 1.2.1.41). Catalysed by glutamate-5-semialdehyde dehydrogenase: proA (BM43_1976).
Step 3: L-Glutamate 5-semialdehyde => (S)-1-Pyrroline-5-carboxylate. L-Glutamate 5-semialdehyde <=> (S)-1-Pyrroline-5-carboxylate + H2O (R03314). Non-enzymatic.
Step 4: (S)-1-Pyrroline-5-carboxylate => L-Proline. L-Proline + NADP+ <=> (S)-1-Pyrroline-5-carboxylate + NADPH + H+ (R01251, EC 1.5.1.2). Catalysed by pyrroline-5-carboxylate reductase: proC (BM43_2044).

[Arginine biosynthesis, ornithine => arginine (module M00844, complete in this genome)]
Step 1: Carbamoyl phosphate + L-Ornithine => L-Citrulline. Carbamoyl phosphate + L-Ornithine <=> Orthophosphate + L-Citrulline (R01398, EC 2.1.3.3). Catalysed by ornithine carbamoyltransferase: argF (BM43_758).
Step 2: L-Citrulline + L-Aspartate => N-(L-Arginino)succinate. ATP + L-Citrulline + L-Aspartate <=> AMP + Diphosphate + N-(L-Arginino)succinate (R01954, EC 6.3.4.5). Catalysed by argininosuccinate synthase: argG (BM43_1214), argG (BM43_2866).
Step 3: N-(L-Arginino)succinate => L-Arginine + Fumarate. N-(L-Arginino)succinate <=> Fumarate + L-Arginine (R01086, EC 4.3.2.1). Catalysed by argininosuccinate lyase: argH (BM43_2867), BM43_2872, argH (BM43_622).

[Methionine biosynthesis, aspartate => homoserine => methionine (module M00017, partly present)]
Step 1: L-Aspartate => 4-Phospho-L-aspartate. Reaction R00480 (BM43_100), as in step 1 of module M00016.
Step 2: 4-Phospho-L-aspartate => L-Aspartate 4-semialdehyde. Reaction R02291 (asd), as in step 2 of module M00016.
Step 3: L-Aspartate 4-semialdehyde => L-Homoserine. Reaction R01773 (BM43_3642, BM43_7184), as in step 3 of module M00018. Alternatively: Reaction R01775 (BM43_3642, BM43_7184), as in step 3 of module M00018.
Step 4: L-Homoserine => O-Succinyl-L-homoserine. Succinyl-CoA + L-Homoserine <=> CoA + O-Succinyl-L-homoserine (R01777, EC 2.3.1.46). Catalysed by homoserine O-acetyltransferase/O-succinyltransferase: metX (BM43_1321), BM43_5254.
Step 5: O-Succinyl-L-homoserine => L-Cystathionine. Reaction R03260. No gene is listed for this step.
Step 6: From the product of step 3: L-Homoserine => O-Phospho-L-homoserine. Reaction R01771 (thrB), as in step 4 of module M00018.
Step 7: O-Phospho-L-homoserine => L-Cystathionine. Reaction R13363. No gene is listed for this step.
Step 8: L-Cystathionine => L-Homocysteine. L-Cystathionine + H2O <=> L-Homocysteine + Ammonia + Pyruvate (R01286, EC 4.4.1.13). Catalysed by cysteine-S-conjugate beta-lyase: metC (BM43_3576), metC (BM43_4018), metC (BM43_7515).
Step 9: L-Homocysteine => L-Methionine. 5-Methyltetrahydrofolate + L-Homocysteine <=> Tetrahydrofolate + L-Methionine (R00946, EC 2.1.1.13). Catalysed by 5-methyltetrahydrofolate--homocysteine methyltransferase: BM43_1128, metH (BM43_1129), BM43_6928. Alternatively: 5-Methyltetrahydropteroyltri-L-glutamate + L-Homocysteine <=> Tetrahydropteroyltri-L-glutamate + L-Methionine (R04405, EC 2.1.1.14). Catalysed by 5-methyltetrahydropteroyltriglutamate--homocysteine methyltransferase: BM43_3507, BM43_5299.

[Shikimate pathway, phosphoenolpyruvate + erythrose-4P => chorismate (module M00022, partly present)]
Step 1: Phosphoenolpyruvate + D-Erythrose 4-phosphate => 2-Dehydro-3-deoxy-D-arabino-heptonate 7-phosphate. Phosphoenolpyruvate + D-Erythrose 4-phosphate + H2O <=> 2-Dehydro-3-deoxy-D-arabino-heptonate 7-phosphate + Orthophosphate (R01826, EC 2.5.1.54). Catalysed by 3-deoxy-7-phosphoheptulonate synthase: BM43_2052, BM43_6197.
Step 2: 2-Dehydro-3-deoxy-D-arabino-heptonate 7-phosphate => 3-Dehydroquinate. 2-Dehydro-3-deoxy-D-arabino-heptonate 7-phosphate <=> 3-Dehydroquinate + Orthophosphate (R03083, EC 4.2.3.4). Catalysed by 3-dehydroquinate synthase: aroB (BM43_1741).
Step 3: 3-Dehydroquinate => 3-Dehydroshikimate. 3-Dehydroquinate <=> 3-Dehydroshikimate + H2O (R03084, EC 4.2.1.10). Catalysed by 3-dehydroquinate dehydratase II: aroQ (BM43_1934), aroQ (BM43_4187).
Step 4: 3-Dehydroshikimate => Shikimate. Shikimate + NADP+ <=> 3-Dehydroshikimate + NADPH + H+ (R02413, EC 1.1.1.25). Catalysed by shikimate dehydrogenase: aroE (BM43_1940), aroE (BM43_7109).
Step 5: Shikimate => Shikimate 3-phosphate. ATP + Shikimate <=> ADP + Shikimate 3-phosphate (R02412, EC 2.7.1.71). Catalysed by shikimate kinase: BM43_1740.
Step 6: Shikimate 3-phosphate => 5-O-(1-Carboxyvinyl)-3-phosphoshikimate. Reaction R03460. No gene is listed for this step.
Step 7: 5-O-(1-Carboxyvinyl)-3-phosphoshikimate => Chorismate. 5-O-(1-Carboxyvinyl)-3-phosphoshikimate <=> Chorismate + Orthophosphate (R01714, EC 4.2.3.5). Catalysed by chorismate synthase: aroC (BM43_2998).

[Isoleucine biosynthesis, pyruvate => 2-oxobutanoate (module M00535, partly present)]
Step 1: Pyruvate => (R)-2-Methylmalate. Reaction R07399. No gene is listed for this step.
Step 2: (R)-2-Methylmalate => 2-Methylmaleate. (R)-2-Methylmalate <=> 2-Methylmaleate + H2O (R03896, EC 4.2.1.35). Catalysed by 3-isopropylmalate/(R)-2-methylmalate dehydratase large subunit: leuC (BM43_5398), leuC (BM43_5539); 3-isopropylmalate/(R)-2-methylmalate dehydratase small subunit: leuD (BM43_5397), leuD (BM43_5537).
Step 3: 2-Methylmaleate => D-erythro-3-Methylmalate. 2-Methylmaleate + H2O <=> D-erythro-3-Methylmalate (R03898, EC 4.2.1.35). Catalysed by 3-isopropylmalate/(R)-2-methylmalate dehydratase large subunit: leuC; 3-isopropylmalate/(R)-2-methylmalate dehydratase small subunit: leuD.
Step 4: D-erythro-3-Methylmalate => 2-Oxobutanoate. 2-Oxobutanoate + CO2 + NADH + H+ <=> D-erythro-3-Methylmalate + NAD+ (R00994, EC 1.1.1.85). Catalysed by 3-isopropylmalate dehydrogenase: leuB (BM43_5536).

[Further reactions]
N-Acetyl-L-citrulline => L-Citrulline. N-Acetyl-L-citrulline + H2O <=> Acetate + L-Citrulline (R09107, EC 3.5.1.16). Catalysed by acetylornithine deacetylase: argE.
L-Threonine => 2-Oxobutanoate. L-Threonine <=> 2-Oxobutanoate + Ammonia (R00996, EC 4.3.1.19). Catalysed by threonine dehydratase: psdht (BM43_3741), ilvA (BM43_4621), BM43_6207, ilvA (BM43_940).
L-Methionine => S-Adenosyl-L-methionine. Orthophosphate + Diphosphate + S-Adenosyl-L-methionine <=> ATP + L-Methionine + H2O (R00177, EC 2.5.1.6). Catalysed by S-adenosylmethionine synthetase: metK (BM43_1304).
S-Adenosyl-L-homocysteine => S-Ribosyl-L-homocysteine. S-Adenosyl-L-homocysteine + H2O <=> S-Ribosyl-L-homocysteine + Adenine (R00194, EC 3.2.2.9). Catalysed by adenosylhomocysteine nucleosidase: mtnN (BM43_2981).
D-Fructose 1,6-bisphosphate <=> D-Glyceraldehyde 3-phosphate. D-Fructose 1,6-bisphosphate <=> Glycerone phosphate + D-Glyceraldehyde 3-phosphate (R01068, EC 4.1.2.13). Catalysed by fructose-bisphosphate aldolase, class II: fba (BM43_820).
Prephenate => L-Arogenate. Oxaloacetate + L-Arogenate <=> L-Aspartate + Prephenate (R01731, EC 2.6.1.57). Catalysed by aromatic-amino-acid transaminase: BM43_341, tyrB, BM43_5069.
L-Arogenate => L-Phenylalanine. L-Arogenate <=> L-Phenylalanine + H2O + CO2 (R00691, EC 4.2.1.51, 4.2.1.91). Catalysed by cyclohexadienyl dehydratase: BM43_1489; chorismate mutase / prephenate dehydratase: pheA.
L-Serine => O-Acetyl-L-serine. L-Serine + Acetyl-CoA <=> O-Acetyl-L-serine + CoA (R00586, EC 2.3.1.30). Catalysed by serine O-acetyltransferase: cysE (BM43_109), BM43_6890.
D-Ribose 5-phosphate => 5-Phospho-alpha-D-ribose 1-diphosphate. ATP + D-Ribose 5-phosphate <=> AMP + 5-Phospho-alpha-D-ribose 1-diphosphate (R01049, EC 2.7.6.1). Catalysed by ribose-phosphate pyrophosphokinase: prs (BM43_1004).
3-Methyl-2-oxobutanoic acid => alpha-Isopropylmalate. alpha-Isopropylmalate + CoA <=> Acetyl-CoA + 3-Methyl-2-oxobutanoic acid + H2O (R01213, EC 2.3.3.13). Catalysed by 2-isopropylmalate synthase: leuA (BM43_1014), leuA (BM43_397).
alpha-Isopropylmalate => (2R,3S)-3-Isopropylmalate. (2R,3S)-3-Isopropylmalate <=> alpha-Isopropylmalate (R10170, EC 4.2.1.33). Catalysed by 3-isopropylmalate/(R)-2-methylmalate dehydratase large subunit: leuC; 3-isopropylmalate/(R)-2-methylmalate dehydratase small subunit: leuD.
(2R,3S)-3-Isopropylmalate => 4-Methyl-2-oxopentanoate. (2R,3S)-3-Isopropylmalate + NAD+ <=> 4-Methyl-2-oxopentanoate + CO2 + NADH + H+ (R10052, EC 1.1.1.85). Catalysed by 3-isopropylmalate dehydrogenase: leuB.
L-Aspartate <=> Oxaloacetate. L-Aspartate + 2-Oxoglutarate <=> Oxaloacetate + L-Glutamate (R00355, EC 2.6.1.1). Catalysed by aspartate aminotransferase: BM43_4073, BM43_4607.
L-Aspartate => L-Alanine. L-Aspartate <=> L-Alanine + CO2 (R00397, EC 4.1.1.12). Catalysed by aspartate 4-decarboxylase: aspD (BM43_966).
L-Aspartate => L-Asparagine. ATP + L-Aspartate + L-Glutamine + H2O <=> AMP + Diphosphate + L-Asparagine + L-Glutamate (R00578, EC 6.3.5.4). Catalysed by asparagine synthase (glutamine-hydrolysing): asnB (BM43_4528), asnB (BM43_6273).
L-Glutamate => L-Glutamine. ATP + L-Glutamate + Ammonia <=> ADP + Orthophosphate + L-Glutamine (R00253, EC 6.3.1.2). Catalysed by glutamine synthetase: glnA (BM43_280), BM43_292, BM43_4033.
L-Glutamine => L-Glutamate. 2 L-Glutamate + NADP+ <=> L-Glutamine + 2-Oxoglutarate + NADPH + H+ (R00114, EC 1.4.1.13). Catalysed by glutamate synthase (NADPH) large chain: BM43_1750; glutamate synthase (NADPH) small chain: gltD (BM43_1751).
L-Threonine <=> Glycine. L-Threonine <=> Glycine + Acetaldehyde (R00751, EC 4.1.2.48). Catalysed by threonine aldolase: ltaA (BM43_1206), ltaA (BM43_2873), BM43_4866, psald (BM43_5541), ltaE (BM43_6580).
Glycine <=> L-Serine. 5,10-Methylenetetrahydrofolate + Glycine + H2O <=> Tetrahydrofolate + L-Serine (R00945, EC 2.1.2.1). Catalysed by glycine hydroxymethyltransferase: BM43_2120, BM43_7243.
L-Serine => Pyruvate. L-Serine <=> Pyruvate + Ammonia (R00220, EC 4.3.1.17, 4.3.1.19). Catalysed by L-serine dehydratase: BM43_1509, BM43_4309; threonine dehydratase: psdht, ilvA, BM43_6207.
L-Ornithine => L-Proline. L-Ornithine <=> L-Proline + Ammonia (R00671, EC 4.3.1.12). Catalysed by ornithine cyclodeaminase: BM43_2894, BM43_4121, BM43_6554.
2-Oxoglutarate <=> L-Glutamate. L-Alanine + 2-Oxoglutarate <=> Pyruvate + L-Glutamate (R00258, EC 2.6.1.2). Catalysed by alanine-synthesizing transaminase: BM43_3643.
(S)-1-Pyrroline-5-carboxylate => L-Proline. L-Proline + NAD+ <=> (S)-1-Pyrroline-5-carboxylate + NADH + H+ (R01248, EC 1.5.1.2). Catalysed by pyrroline-5-carboxylate reductase: proC.
L-Phenylalanine => L-Tyrosine. Tetrahydrobiopterin + L-Phenylalanine + Oxygen <=> Dihydrobiopterin + L-Tyrosine + H2O (R01795, EC 1.14.16.1). Catalysed by phenylalanine-4-hydroxylase: phhA (BM43_1459).
O-Acetyl-L-serine => S-Sulfo-L-cysteine. O-Acetyl-L-serine + Thiosulfate <=> S-Sulfo-L-cysteine + Acetate (R03132, EC 2.5.1.144). Catalysed by S-sulfo-L-cysteine synthase (O-acetyl-L-serine-dependent): cysM (BM43_2350).
L-Histidinol => L-Histidine. L-Histidinol + 2 NAD+ + H2O <=> L-Histidine + 2 NADH + 2 H+ (R01158, EC 1.1.1.23). Catalysed by histidinol dehydrogenase: hisD.
L-Leucine <=> 4-Methyl-2-oxopentanoate. L-Leucine + 2-Oxoglutarate <=> 4-Methyl-2-oxopentanoate + L-Glutamate (R01090, EC 2.6.1.42). Catalysed by branched-chain amino acid aminotransferase: ilvE.

[Modules complete in this genome]
Valine/isoleucine biosynthesis, pyruvate => valine / 2-oxobutanoate => isoleucine (M00019)
Serine biosynthesis, glycerate-3P => serine (M00020)
Tryptophan biosynthesis, chorismate => tryptophan (M00023)
Phenylalanine biosynthesis, chorismate => phenylpyruvate => phenylalanine (M00024)
Tyrosine biosynthesis, chorismate => HPP => tyrosine (M00025)
Histidine biosynthesis, PRPP => histidine (M00026)
Ornithine biosynthesis, glutamate => ornithine (M00028)
Citrate cycle, first carbon oxidation, oxaloacetate => 2-oxoglutarate (M00010)
Glycolysis, core module involving three-carbon compounds (M00002)
PRPP biosynthesis, ribose-5P => PRPP (M00005)
Pentose phosphate pathway, non-oxidative phase, fructose-6P => ribose-5P (M00007)
Proline biosynthesis, glutamate => proline (M00015)
Lysine biosynthesis, succinyl-DAP pathway, aspartate => lysine (M00016)
Threonine biosynthesis, aspartate => homoserine => threonine (M00018)
Isoleucine biosynthesis, threonine => 2-oxobutanoate => isoleucine (M00570)
Leucine biosynthesis, 2-oxoisovalerate => 2-oxoisocaproate (M00432)
Arginine biosynthesis, ornithine => arginine (M00844)
